Arginine and proline metabolism in an organism or community that the file does not name
Subsystem of SRR9274838.asm1 (Gibbons-Lab/2021_microbiome_course_data), a genome-scale metabolic model of an organism or community that the file does not name. It holds 40 reactions and 23 genes.
The model file names no subsystems; reactions are grouped by the subsystem or pathway that their identifiers have in BiGG, VMH, KEGG or MetaCyc, so a group may be only a fragment of its pathway.

- N-Acetyl-L-glutamate + ATP => N-Acetyl-L-glutamyl 5-phosphate + ADP in the cytosol. Acetylglutamate kinase (EC 2.7.2.8), encoded by k141_94_63.
- N-Acetyl-L-glutamate 5-semialdehyde + NADP+ + Phosphate <=> N-Acetyl-L-glutamyl 5-phosphate + H+ + NADPH in the cytosol. N-acetyl-g-glutamyl-phosphate reductase (EC 1.2.1.38), encoded by k141_110_24.
- N2-Acetyl-L-ornithine + 2-Oxoglutarate <=> N-Acetyl-L-glutamate 5-semialdehyde + L-Glutamate in the cytosol. Acetylornithine transaminase (EC 2.6.1.11), encoded by k141_110_23 or k141_273_19.
- ATP + L-Glutamate => ADP + L-Glutamate 5-phosphate in the cytosol. Glutamate 5-kinase (EC 2.7.2.11), encoded by k141_157_5 or k141_157_6.
- L-Glutamate 5-phosphate + H+ + NADPH => L-Glutamate 5-semialdehyde + NADP+ + Phosphate in the cytosol. Glutamate-5-semialdehyde dehydrogenase (EC 1.2.1.41), encoded by k141_157_6.
- L-Glutamate 5-semialdehyde => 1-Pyrroline-5-carboxylate + H2O + H+ in the cytosol. L-glutamate 5-semialdehyde dehydratase (spontaneous), spontaneous (no gene).
- 1-Pyrroline-5-carboxylate + 2 H2O + NAD+ => L-Glutamate + H+ + NADH in the cytosol. 1-pyrroline-5-carboxylate dehydrogenase (EC 1.2.1.88, 1.5.1.12), encoded by k141_203_31.
- 2-Oxoglutarate + Ornithine <=> L-Glutamate 5-semialdehyde + L-Glutamate in the cytosol. Ornithine transaminase (EC 2.6.1.13), encoded by k141_110_23 or k141_273_19.
- 1-Pyrroline-5-carboxylate + 2 H+ + NADPH => NADP+ + L-Proline in the cytosol. Pyrroline-5-carboxylate reductase (EC 1.5.1.2), encoded by k141_110_22.
- FAD + L-Proline => 1-Pyrroline-5-carboxylate + FADH2 + H+ in the cytosol. Proline dehydrogenase (EC 1.5.-.-, 1.5.99.8), encoded by k141_203_31.
- 1-Pyrroline-5-carboxylate + 2 H+ + NADH => NAD+ + L-Proline in the cytosol. Pyrroline-5-carboxylate reductase(nadh) (EC 1.5.1.2, 1.5.99.8), encoded by k141_110_22.
- L-Proline + Ubiquinone-8 => 1-Pyrroline-5-carboxylate + H+ + Ubiquinol-8 in the cytosol. Proline dehydrogenase (q8), encoded by k141_203_31.
- L-Glutamate 5-phosphate + H+ + NADH => L-Glutamate 5-semialdehyde + NAD+ + Phosphate in the cytosol. Glutamate 5 semialdehyde dehydrogenase (EC 1.2.1.41), encoded by k141_157_6.
- S-Adenosyl-L-methionine + H+ => S-Adenosylmethioninamine + CO2 in the cytosol. Adenosylmethionine decarboxylase (EC 4.1.1.50), no gene assigned.
- S-Adenosylmethioninamine + Putrescine => 5-Methylthioadenosine + H+ + Spermidine in the cytosol. Spermidine synthase (EC 2.5.1.16), no gene assigned.
- 5-Methylthioadenosine + H2O => 5-Methylthio-D-ribose + Adenine in the cytosol. Methylthioadenosine nucleosidase (EC 3.2.2.16, 3.2.2.9), encoded by k141_280_209.
- 5-Methylthio-D-ribose + ATP => 5-Methylthio-5-deoxy-D-ribose 1-phosphate + ADP + H+ in the cytosol. 5-methylthioribose kinase (EC 2.7.1.100), no gene assigned.
- 5-Methylthio-5-deoxy-D-ribose 1-phosphate <=> 5-Methylthio-5-deoxy-D-ribulose 1-phosphate in the cytosol. 5-methylthioribose-1-phosphate isomerase (EC 5.3.1.23), no gene assigned.
- 5-Methylthio-5-deoxy-D-ribulose 1-phosphate => 2,3-diketo-5-methylthio-1-phosphopentane + H2O in the cytosol. 5-Methylthio-5-deoxy-D-ribulose 1-phosphate dehydratase (EC 4.2.1.109), no gene assigned.
- H2O + L-Prolinylglycine => Glycine + L-Proline in the cytosol. Aminopeptidase (pro-gly), encoded by k141_134_32 or k141_150_245.
- L-Arginine + H+ => Agmatine + CO2 in the periplasm. Arginine decarboxylase (EC 4.1.1.19), encoded by k141_94_64.
- 2 ATP + L-Glutamine + H2O + Bicarbonate => 2 ADP + Carbamoyl phosphate + L-Glutamate + 2 H+ + Phosphate in the cytosol. Carbamoyl-phosphate synthase (glutamine-hydrolysing) (EC 6.3.5.5), encoded by k141_135_35 or k141_202_161 or k141_202_162 or (k141_135_35 and k141_202_162) or (k141_202_161 and k141_202_162).
- Carbamoyl phosphate + Ornithine <=> L-Citrulline + H+ + Phosphate in the cytosol. Ornithine carbamoyltransferase (EC 2.1.3.3), encoded by k141_157_7.
- L-Aspartate + ATP + L-Citrulline => AMP + N(omega)-(L-Arginino)succinate + H+ + Diphosphate in the cytosol. Argininosuccinate synthase (EC 6.3.4.5), encoded by k141_110_25 or k141_280_286.
- N(omega)-(L-Arginino)succinate <=> L-Arginine + Fumarate in the cytosol. Argininosuccinate lyase (EC 4.3.2.1), encoded by k141_280_286.
- L-Arginine + H+ => Agmatine + CO2 in the cytosol. Arginine decarboxylase (EC 4.1.1.19), encoded by k141_94_64.
- L-Arginine + Pyruvate <=> 2-Oxoarginine + L-Alanine in the cytosol. L Arginine pyruvate transaminase (EC 2.6.1.84), encoded by k141_234_80.
- 2-Oxoglutarate + Putrescine => 4-Aminobutanal + L-Glutamate in the cytosol. Putrescine Transaminase (EC 2.6.1.29, 2.6.1.82), encoded by k141_149_50.
- 4-Aminobutanal + H2O + NAD+ => 4-Aminobutanoate + 2 H+ + NADH in the cytosol. Aminobutyraldehyde dehydrogenase (EC 1.2.1.-, 1.2.1.19, 1.2.1.3), encoded by k141_150_115.
- 4-Aminobutanoate + 2-Oxoglutarate => L-Glutamate + Succinic semialdehyde in the cytosol. 4-aminobutyrate transaminase (EC 2.6.1.19), encoded by k141_149_50 or k141_273_19.
- H2O + NAD+ + Succinic semialdehyde => 2 H+ + NADH + Succinate in the cytosol. Succinate-semialdehyde dehydrogenase (NAD) (EC 1.2.1.16, 1.2.1.24), encoded by k141_150_115.
- H2O + NADP+ + Succinic semialdehyde => 2 H+ + NADPH + Succinate in the cytosol. Succinate-semialdehyde dehydrogenase (NADP) (EC 1.2.1.16, 1.2.1.79), encoded by k141_150_115 or k141_203_31.
- 2-Oxoglutarate + L erythro 4 Hydroxyglutamate => 4 Hydroxy 2 oxoglutarate + L-Glutamate in the cytosol. L erythro 4 Hydroxyglutamate2 oxoglutarate aminotransferase (EC 2.6.1.23), encoded by k141_0_49 or k141_202_21 or k141_234_80.
- L 1 Pyrroline 3 hydroxy 5 carboxylate + 2 H+ + NADH => Trans 4 Hydroxy L proline + NAD+ in the cytosol. L hydroxyproline reductase  NAD (EC 1.5.1.12, 1.5.1.2), encoded by k141_110_22.
- L 1 Pyrroline 3 hydroxy 5 carboxylate + 2 H+ + NADPH <=> Trans 4 Hydroxy L proline + NADP+ in the cytosol. L hydroxyproline reductase  NADP (EC 1.5.1.12, 1.5.1.2), encoded by k141_110_22.
- Trans 4 Hydroxy L proline + NAD+ <=> L 1 Pyrroline 3 hydroxy 5 carboxylate + 2 H+ + NADH in the cytosol. Trans-4-Hydroxy-L-proline:NAD+ 5-oxidoreductase Arginine and proline metabolism EC:1.5.1.2 (EC 1.5.1.12), encoded by k141_110_22 or k141_203_31.
- L 1 Pyrroline 3 hydroxy 5 carboxylate + 2 H2O + NAD+ => L erythro 4 Hydroxyglutamate + H+ + NADH in the cytosol. L-1-pyrroline-3-hydroxy-5-carboxylate dehydrogenase (EC 1.2.1.88, 1.5.1.12), encoded by k141_203_31.
- L 1 Pyrroline 3 hydroxy 5 carboxylate + NADH + 2 H+ => Trans 4 Hydroxy L proline + NAD+ in the cytosol. PY5CCR, encoded by k141_110_22.
- L 1 Pyrroline 3 hydroxy 5 carboxylate + NADPH + 2 H+ => Trans 4 Hydroxy L proline + NADP+ in the cytosol. PY5CCR2, encoded by k141_110_22.
- L 1 Pyrroline 3 hydroxy 5 carboxylate + 2 H2O + NADP+ => L erythro 4 Hydroxyglutamate + H+ + NADPH in the cytosol. PY5CDHE, encoded by k141_203_31.